One carbon pool by folate - Francisella tularensis subsp. novicida DPG 3A-IS
KEGG pathway fty00670
Organism: Francisella tularensis subsp. novicida DPG 3A-IS (Prokaryotes > Bacteria > other Gammaproteobacteria > Francisella)
Derived from the reference map by orthology, which does not show that the pathway is active here.
Class: Metabolism > Metabolism of cofactors and vitamins

[C1-unit interconversion, prokaryotes (module M00140, partly present)]
Step 1: Tetrahydrofolate <=> 5,10-Methylenetetrahydrofolate. 5,10-Methylenetetrahydrofolate + Glycine + H2O <=> Tetrahydrofolate + L-Serine (R00945, EC 2.1.2.1). Catalysed by glycine hydroxymethyltransferase: CH70_669.
Step 2: 5,10-Methylenetetrahydrofolate <=> 5,10-Methenyltetrahydrofolate. 5,10-Methylenetetrahydrofolate + NADP+ <=> 5,10-Methenyltetrahydrofolate + NADPH (R01220, EC 1.5.1.5). Catalysed by methylenetetrahydrofolate dehydrogenase (NADP+) / methenyltetrahydrofolate cyclohydrolase: folD (CH70_1660).
Step 3: 5,10-Methenyltetrahydrofolate <=> 10-Formyltetrahydrofolate. 5,10-Methenyltetrahydrofolate + H2O <=> 10-Formyltetrahydrofolate + H+ (R01655, EC 3.5.4.9). Catalysed by methylenetetrahydrofolate dehydrogenase (NADP+) / methenyltetrahydrofolate cyclohydrolase: folD.
Step 4: 10-Formyltetrahydrofolate <=> Tetrahydrofolate. Reaction R00943. No gene is listed for this step.

[Further reactions]
- Tetrahydrofolate <=> 5,10-Methylenetetrahydrofolate. [Protein]-S8-aminomethyldihydrolipoyllysine + Tetrahydrofolate <=> Dihydrolipoylprotein + 5,10-Methylenetetrahydrofolate + Ammonia (R04125, EC 2.1.2.10). Catalysed by glycine cleavage system T protein (aminomethyltransferase): gcvT (CH70_1558).
- 5,10-Methylenetetrahydrofolate <=> Dihydrofolate. dUMP + 5,10-Methylenetetrahydrofolate <=> Dihydrofolate + dTMP (R02101, EC 2.1.1.45). Catalysed by thymidylate synthase: thyA (CH70_680).
- Dihydrofolate <=> Tetrahydrofolate. Tetrahydrofolate + NAD+ <=> Dihydrofolate + NADH + H+ (R00936, EC 1.5.1.3). Catalysed by dihydrofolate reductase: dfrA (CH70_1860).
- Dihydrofolate <=> Tetrahydrofolate. Tetrahydrofolate + NADP+ <=> Dihydrofolate + NADPH + H+ (R00939, EC 1.5.1.3). Catalysed by dihydrofolate reductase: dfrA.
- 5,10-Methenyltetrahydrofolate => Folinic acid. Folinic acid <=> 5,10-Methenyltetrahydrofolate + H2O (R02300, EC 2.1.2.10). Catalysed by glycine cleavage system T protein (aminomethyltransferase): gcvT.
- Folinic acid => 5,10-Methenyltetrahydrofolate. ATP + Folinic acid + H+ <=> ADP + Orthophosphate + 5,10-Methenyltetrahydrofolate (R02301, EC 6.3.3.2). Catalysed by 5-formyltetrahydrofolate cyclo-ligase: CH70_689.
- 5,10-Methenyltetrahydrofolate => Tetrahydrofolate. 5'-Phosphoribosylglycinamide + 5,10-Methenyltetrahydrofolate + H2O <=> 5'-Phosphoribosyl-N-formylglycinamide + Tetrahydrofolate (R04326, EC 2.1.2.2). Catalysed by phosphoribosylglycinamide formyltransferase 1: purN (CH70_1656).
- 10-Formyltetrahydrofolate => Tetrahydrofolate. 10-Formyltetrahydrofolate + H2O <=> Formate + Tetrahydrofolate (R00944, EC 3.5.1.10). Catalysed by formyltetrahydrofolate deformylase: purU (CH70_1426).
- 10-Formyltetrahydrofolate => Tetrahydrofolate. L-Methionyl-tRNA + 10-Formyltetrahydrofolate <=> Tetrahydrofolate + N-Formylmethionyl-tRNA (R03940, EC 2.1.2.9). Catalysed by methionyl-tRNA formyltransferase: fmt (CH70_1219).
- 10-Formyltetrahydrofolate <=> Tetrahydrofolate. 10-Formyltetrahydrofolate + 5'-Phosphoribosylglycinamide <=> Tetrahydrofolate + 5'-Phosphoribosyl-N-formylglycinamide (R04325, EC 2.1.2.2). Catalysed by phosphoribosylglycinamide formyltransferase 1: purN.
- 10-Formyltetrahydrofolate <=> Tetrahydrofolate. 10-Formyltetrahydrofolate + 1-(5'-Phosphoribosyl)-5-amino-4-imidazolecarboxamide <=> Tetrahydrofolate + 1-(5'-Phosphoribosyl)-5-formamido-4-imidazolecarboxamide (R04560, EC 2.1.2.3). Catalysed by phosphoribosylaminoimidazolecarboxamide formyltransferase / IMP cyclohydrolase: purH (CH70_1914).
- Folate => Tetrahydrofolate. Tetrahydrofolate + 2 NAD+ <=> Folate + 2 NADH + 2 H+ (R00937, EC 1.5.1.3). Catalysed by dihydrofolate reductase: dfrA.
- Folate => Tetrahydrofolate. Tetrahydrofolate + 2 NADP+ <=> Folate + 2 NADPH + 2 H+ (R00940, EC 1.5.1.3). Catalysed by dihydrofolate reductase: dfrA.
- Folate <=> Dihydrofolate. Dihydrofolate + NAD+ <=> Folate + NADH + H+ (R02235, EC 1.5.1.3). Catalysed by dihydrofolate reductase: dfrA.
- Folate <=> Dihydrofolate. Dihydrofolate + NADP+ <=> Folate + NADPH + H+ (R02236, EC 1.5.1.3). Catalysed by dihydrofolate reductase: dfrA.

[Modules complete in this genome]
- Glycine cleavage system (M00621)
